One subsystem of Streptococcus thermophilus CNRZ1066 (ModelSEED/ProjectNotebooks), a genome-scale metabolic model of Streptococcus thermophilus CNRZ1066: 16 reactions and 19 genes.
The model file names no subsystems; reactions are grouped by the subsystem or pathway that their identifiers have in BiGG, VMH, KEGG or MetaCyc, so a group may be only a fragment of its pathway.

1. Methylthioadenosine methylthioribohydrolase, EC 3.2.2.16, 3.2.2.9
   H2O + 5-Methylthioadenosine ⇌ Adenine + 5-Methylthio-D-ribose  (cytosol)
   Genes: peg_1742

2. S-Adenosyl-L-homocysteine homocysteinylribohydrolase, EC 3.2.2.9
   S-Adenosyl-homocysteine + H2O ⇌ Adenine + S-Ribosylhomocysteine  (cytosol)
   Genes: peg_1742

3. serine O-acetyltransferase, EC 2.3.1.30
   L-Serine + Acetyl-CoA → CoA + O-Acetyl-L-serine  (cytosol)
   Genes: peg_1483 or peg_1166

4. O3-Acetyl-L-serine acetate-lyase (adding hydrogen sulfide), EC 2.5.1.47, 2.5.1.65
   O-Acetyl-L-serine + H2S → H+ + L-Cysteine + Acetate  (cytosol)
   Genes: peg_1441

5. O-Acetyl-L-homoserine acetate-lyase (adding methanethiol)
   trdrd + H2S2O3 + O-Acetyl-L-homoserine ⇌ Homocysteine + trdox + Sulfite + Acetate  (cytosol)
   Genes: peg_361

6. O-Acetyl-L-homoserine succinate-lyase (adding cysteine), EC 2.5.1.48
   O-Acetyl-L-homoserine + L-Cysteine ⇌ Cystathionine + H+ + Acetate  (cytosol)
   Genes: peg_1197

7. 5-Methyltetrahydropteroyltri-L-glutamate:L-homocysteine, EC 2.1.1.14
   Homocysteine + 5-Methyltetrahydropteroyltri-L-glutamate ⇌ Tetrahydropteroyltri-L-glutamate + L-Methionine  (cytosol)
   Genes: peg_67 or peg_66 or peg_1097 or peg_1900

8. L-methionine:oxidized-thioredoxin S-oxidoreductase, EC 1.8.4.13, 1.8.4.14
   L-Methionine + H2O + trdox ⇌ trdrd + L-Methionine S-oxide  (cytosol)
   Genes: peg_1806 or peg_382

9. ATP:L-methione S-adenosyltransferase, EC 2.5.1.6
   L-Methionine + H2O + ATP → Phosphate + S-Adenosyl-L-methionine + PPi  (cytosol)
   Genes: peg_1115

10. S-Adenosyl-L-methionine:L-homocysteine S-methyltransferase, EC 2.1.1.10
   Homocysteine + S-Adenosyl-L-methionine → S-Adenosyl-homocysteine + L-Methionine + H+  (cytosol)
   Genes: peg_1760

11. 2-keto-4-methylthiobutyrate transamination, EC 2.6.1.5, 2.6.1.57
   L-Glutamate + 4-methylthio 2-oxobutyrate ⇌ 2-Oxoglutarate + L-Methionine  (cytosol)
   Genes: peg_293 or peg_292 or peg_105

12. O-Succinyl-L-homoserine succinate-lyase (adding cysteine), EC 2.5.1.-, 2.5.1.48
   O-Succinyl-L-homoserine + H2S ⇌ Succinate + Homocysteine + H+  (cytosol)
   Genes: peg_361

13. L-Cysteine L-homocysteine-lyase (deaminating), EC 4.1.99.1, 4.4.1.1, 4.4.1.28
   H2O + L-Cysteine → NH3 + Pyruvate + H2S  (cytosol)
   Genes: peg_1482

14. O-Acetyl-L-homoserine acetate-lyase (adding methanethiol), EC 2.5.1.49, 4.2.99.10
   O-Acetyl-L-homoserine + H2S → Homocysteine + H+ + Acetate  (cytosol)
   Genes: peg_361

15. Succinyl-CoA:L-homoserine O-succinyltransferase, EC 2.3.1.46
   Succinyl-CoA + L-Homoserine → CoA + O-Succinyl-L-homoserine  (cytosol)
   Genes: peg_1377

16. O-Succinyl-L-homoserine succinate-lyase (adding cysteine), EC 2.5.1.48, 4.3.1.-
   O-Succinyl-L-homoserine + H2O → NH3 + Succinate + 2-Oxobutyrate + H+  (cytosol)
   Genes: peg_1197

Genes: peg_361, peg_1482, peg_1197, peg_1806, peg_382, peg_1742, peg_1115, peg_67, peg_66, peg_1097, peg_1900, peg_1483, peg_1166, peg_1760, peg_1377, peg_1441, peg_293, peg_292, peg_105

Subsystem: Cysteine and methionine metabolism